Tyrosine metabolism in Achromobacter xylosoxidans
Subsystem of Achromobacter xylosoxidans GCA_001276025.1 (cristalzucsd/Achromobacter_xylosoxidans), a genome-scale metabolic model of Achromobacter xylosoxidans. It holds 4 reactions and 4 genes.
The model file names no subsystems; reactions are grouped by the subsystem or pathway that their identifiers have in BiGG, VMH, KEGG or MetaCyc, so a group may be only a fragment of its pathway.

- 3-(4-Hydroxyphenyl)pyruvate + O2 => CO2 + Homogentisate in the cytoplasm. 4 Hydroxyphenylpyruvateoxygen oxidoreductase (EC 1.13.11.27), encoded by G_KOQ35601__46__1 [KOQ35601.1].
- O2 + Homogentisate => H+ + 4 Maleylacetoacetate in the cytoplasm. Homogentisateoxygen 1 2 oxidoreductase decyclizing (EC 1.13.11.5), encoded by G_KOQ34614__46__1 [KOQ34614.1] or G_KOQ34614__46__1 [KOQ34614.1].
- 4 Maleylacetoacetate => 4 Fumarylacetoacetate in the cytoplasm. Maleylacetoacetate isomerase (EC 5.2.1.2), encoded by G_KOQ28164__46__1 [KOQ28164.1].
- H2O + 4 Fumarylacetoacetate => H+ + Acetoacetate + Fumarate in the cytoplasm. Fumarylacetoacetase (EC 3.7.1.2), encoded by G_KOQ34615__46__1 [KOQ34615.1].

Genes: G_KOQ35601__46__1, G_KOQ34614__46__1, G_KOQ28164__46__1, G_KOQ34615__46__1